One subsystem of 1781068.0 (lanl/friendlyNets), a genome-scale metabolic model of Microbulbifer flavimaris: 13 reactions and 12 genes.
The model file names no subsystems; reactions are grouped by the subsystem or pathway that their identifiers have in BiGG, VMH, KEGG or MetaCyc, so a group may be only a fragment of its pathway.

reaction | equation | compartment | EC | gene rule | PMID
ATP:D-ribose 5-phosphotransferase | D-Ribose + ATP → ADP + H+ + ribose-5-phosphate | cytosol | 2.7.1.15 | WP_067084109.1 | -
D-ribose-5-phosphate aldose-ketose-isomerase | ribose-5-phosphate ⇌ D-Ribulose5-phosphate | cytosol | 5.3.1.6 | WP_067083275.1 | -
D-Ribulose-5-phosphate 3-epimerase | D-Ribulose5-phosphate ⇌ D-Xylulose5-phosphate | cytosol | 5.1.3.1 | WP_067084153.1 | -
Sedoheptulose-7-phosphate:D-glyceraldehyde-3-phosphate glycolaldehyde transferase | Glyceraldehyde3-phosphate + Sedoheptulose7-phosphate ⇌ ribose-5-phosphate + D-Xylulose5-phosphate | cytosol | 2.2.1.1 | WP_067083461.1 | -
ATP:D-ribose-5-phosphate diphosphotransferase | ATP + ribose-5-phosphate ⇌ AMP + H+ + PRPP | cytosol | 2.7.6.1 | WP_067082148.1 or WP_231745304.1 or WP_096866667.1 | -
6-Phospho-D-glucono-1,5-lactone lactonohydrolase | 6-phospho-D-glucono-1-5-lactone + H2O → H+ + 6-Phospho-D-gluconate | cytosol | 3.1.1.31 | WP_067083918.1 | -
6-Phospho-D-gluconate hydro-lyase(2-dehydro-3-deoxy-6-phospho-D-gluconate-forming) | 6-Phospho-D-gluconate → H2O + 2-Keto-3-deoxy-6-phosphogluconate | cytosol | 4.2.1.12 | WP_067082190.1 | -
2-dehydro-3-deoxy-D-gluconate-6-phosphate D-glyceraldehyde-3-phosphate-lyase | 2-Keto-3-deoxy-6-phosphogluconate ⇌ Pyruvate + Glyceraldehyde3-phosphate | cytosol | 4.1.2.-, 4.1.2.14 | WP_067082184.1 | -
sedoheptulose-7-phosphate:D-glyceraldehyde-3-phosphate glyceronetransferase | Sedoheptulose7-phosphate + Glyceraldehyde3-phosphate ⇌ D-fructose-6-phosphate + D-Erythrose4-phosphate | cytosol | 2.2.1.2 | WP_067082311.1 | -
TRANSALDOL-RXN | Glyceraldehyde3-phosphate + Sedoheptulose7-phosphate → D-Erythrose4-phosphate + 6-O-phosphonato-beta-D-fructofuranose | cytosol | 2.2.1.2 | - | -
6-Phospho-D-gluconate:NADP+ 2-oxidoreductase (decarboxylating) | NADP + 6-Phospho-D-gluconate → NADPH + CO2 + D-Ribulose5-phosphate | cytosol | 1.1.1.351, 1.1.1.44 | WP_067080007.1 | -
6-Phospho-D-gluconate hydro-lyase(2-dehydro-3-deoxy-6-phospho-D-gluconate-forming) | 6-Phospho-D-gluconate → 2-Dehydro-3-deoxy-D-galactonate 6-phosphate + H2O | cytosol | 4.2.1.12 | WP_067082190.1 | -
Deoxyribokinase | deoxyribose-5-phosphate + ADP + H+ ⇌ Thyminose + ATP | cytosol | 2.7.1.15 | WP_067084109.1 | -

Genes: WP_067082184.1, WP_067083275.1, WP_067084109.1, WP_067082190.1, WP_067084153.1, WP_067083918.1, WP_067082311.1, WP_067082148.1, WP_231745304.1, WP_096866667.1, WP_067080007.1, WP_067083461.1

Subsystem: Pentose phosphate pathway